Organism: Saccharomyces cerevisiae S288C
Source: YMDB

Reactions of these enzymes among the pathway's metabolites:
1. PA(10:0/15:0) + Hydrogen Ion + Cytidine triphosphate => Pyrophosphate + CDP-DG(10:0/15:0); enzyme: Phosphatidate cytidylyltransferase (CDS1), Phosphatidate cytidylyltransferase, mitochondrial (TAM41)
2. CDP-DG(10:0/15:0) + Glycerol 3-phosphate => PGP(16:0/16:0) + Hydrogen Ion + Cytidine monophosphate; enzyme: CDP-diacylglycerol--glycerol-3-phosphate 3-phosphatidyltransferase (PGS1)
3. PGP(16:0/16:0) + water => phosphate + PG(16:0/16:0); enzyme: Phosphatidylglycerophosphatase GEP4, mitochondrial (GEP4)
4. PG(16:0/16:0) + CDP-DG(15:1(11Z)/22:1(9Z)) => Cytidine monophosphate + Hydrogen Ion + CL(10:0/15:0/15:1(11Z)/22:1(9Z)); enzyme: Cardiolipin synthase (CRD1)
5. CL(10:0/15:0/15:1(11Z)/22:1(9Z)) => 1-MLCL(0:0/16:0/16:0/16:0); enzyme: Cld1p (N1P9W4)
6. 2-MLCL(16:0/16:0/16:0/0:0) => CL(10:0/15:0/15:1(11Z)/22:1(9Z)); enzyme: Taz1p (N1NWI7)

Proteins:
Probable 1-acyl-sn-glycerol-3-phosphate acyltransferase (SLC1, YDL052C, P33333); Glycerol-3-phosphate O-acyltransferase 1 (GPT1, YBL011W, P32784); Glycerol-3-phosphate O-acyltransferase 2 (GPT2, YKR067W, P36148); Lysophospholipid acyltransferase (ALE1, YOR175C, Q08548); CDP-diacylglycerol--glycerol-3-phosphate 3-phosphatidyltransferase (PGS1, YCL004W, P25578); Phosphatidate cytidylyltransferase (CDS1, YBR029C, P38221); Cardiolipin synthase (CRD1, YDL142C, Q07560); Lipase 5 (TGL5, YOR081C, Q12043); Lipase 4 (TGL4, YKR089C, P36165); Phosphatidylglycerophosphatase GEP4, mitochondrial (GEP4, YHR100C, P38812); Taz1p (N1NWI7); Cld1p (N1P9W4); Mitochondrial distribution and morphology protein 35 (MDM35, YKL053C-A, O60200); Mitochondrial distribution and morphology protein 10 (MDM10, YAL010C, P18409); Maintenance of mitochondrial morphology protein 1 (MMM1, YLL006W, P41800); Mitochondrial distribution and morphology protein 34 (MDM34, YGL219C, P53083); Phosphatidate cytidylyltransferase, mitochondrial (TAM41, YGR046W, P53230); Protein UPS1, mitochondrial (UPS1, YLR193C, Q05776); Lysophosphatidic acid:oleoyl-CoA acyltransferase 1 (LOA1, YPR139C, Q06508); Mitochondrial distribution and morphology protein 12 (MDM12, YOL009C, Q92328)

Metabolites:
Coenzyme A; Glycerol 3-phosphate; Pyrophosphate; LPA(16:0/0:0); Cytidine triphosphate; Palmityl-CoA; Dihydroxyacetone phosphate; Cytidine monophosphate; NADPH; NADP; hexadec-2-enoyl-CoA; palmitoyl-CoA; hydron; water; phosphate; PA(16:0/16:1(9Z)); CL(10:0/15:0/15:1(11Z)/22:1(9Z)); 1-MLCL(0:0/16:0/16:0/16:0); 2-MLCL(16:0/16:0/16:0/0:0); CDP-DG(10:0/15:0); CDP-DG(15:1(11Z)/22:1(9Z)); PA(10:0/15:0); PGP(16:0/16:0); PG(16:0/16:0); Glycerone phosphate

Pathway: Cardiolipin Biosynthesis CL(10:0/15:0/15:1(11Z)/22:1(9Z)) (PW004775)